# Cardiolipin Biosynthesis CL(16:0/21:0/a-21:0/i-21:0) (SMP0207777)

Organism: Homo sapiens
Category: Metabolic

## Summary
Cardiolipin (CL) is an important component of the inner mitochondrial membrane where it constitutes about 20% of the total lipid composition. It is essential for the optimal function of numerous enzymes that are involved in mitochondrial energy metabolism (Wikipedia). Cardiolipin biosynthesis occurs mainly in the mitochondria, but there also exists an alternative synthesis route for CDP-diacylglycerol that takes place in the endoplasmic reticulum. This second route may supplement this pathway. All membrane-localized enzymes are coloured dark green in the image. First, dihydroxyacetone phosphate (or glycerone phosphate) from glycolysis is used by the cytosolic enzyme glycerol-3-phosphate dehydrogenase [NAD(+)] to synthesize sn-glycerol 3-phosphate. Second, the mitochondrial outer membrane enzyme glycerol-3-phosphate acyltransferase esterifies an acyl-group to the sn-1 position of sn-glycerol 3-phosphate to form 1-acyl-sn-glycerol 3-phosphate (lysophosphatidic acid or LPA). Third, the enzyme 1-acyl-sn-glycerol-3-phosphate acyltransferase converts LPA into phosphatidic acid (PA or 1,2-diacyl-sn-glycerol 3-phosphate) by esterifying an acyl-group to the sn-2 position of the glycerol backbone. PA is then transferred to the inner mitochondrial membrane to continue cardiolipin synthesis. Fourth, magnesium-dependent phosphatidate cytidylyltransferase catalyzes the conversion of PA into CDP-diacylglycerol. Fifth, CDP-diacylglycerol--glycerol-3-phosphate 3-phosphatidyltransferase synthesizes phosphatidylglycerophosphate (PGP). Sixth, phosphatidylglycerophosphatase and protein-tyrosine phosphatase dephosphorylates PGP to form phosphatidylglycerol (PG). Last, cardiolipin synthase catalyzes the synthesis of cardiolipin by transferring a phosphatidyl group from a second CDP-diacylglycerol to PG. It requires a divalent metal cation cofactor.

## Reactions among these elements
1. Dihydroxyacetone phosphate + NADH => Glycerol 3-phosphate + NAD; catalyst: Glycerol-3-phosphate dehydrogenase [NAD(+)], cytoplasmic (GPD1)

## Proteins
Glycerol-3-phosphate dehydrogenase [NAD(+)], cytoplasmic (GPD1, P21695); 1-Acyl-sn-glycerol-3-phosphate acyltransferase epsilon (AGPAT5, Q9NUQ2); Phosphatidate cytidylyltransferase 2 (CDS2, O95674); CDP-diacylglycerol--glycerol-3-phosphate 3-phosphatidyltransferase, mitochondrial (PGS1, Q32NB8); Phosphatidylglycerophosphatase and protein-tyrosine phosphatase 1 (PTPMT1, Q8WUK0); Cardiolipin synthase (CRLS1, Q9UJA2); Glycerol-3-phosphate acyltransferase

## Genes in the diagram
GPAM

## Metabolites
CDP-DG(a-21:0/i-21:0); Coenzyme A; Cytidine monophosphate; Cytidine triphosphate; Dihydroxyacetone phosphate; Glycerol 3-phosphate; Heneicosanoyl-CoA; Hydrogen Ion; LysoPA(16:0/0:0); NAD; NADH; PG(16:0/16:0); Phosphate; Pyrophosphate; Water

## References
PMID 16678169, PMID 21173190, PMID 22409430, PMID 18238778, PMID 16460752, PMID 24549054, PMID 7772607, PMID 14702039, PMID 17974005